One subsystem of AGORA2 Shigella flexneri 2a str 2457T, a genome-scale metabolic model of Shigella flexneri 2a str 2457T, version 2.01: 34 reactions and 21 genes.

1. glucosamine-1-phosphate N-acetyltransferase, EC 2.3.1.157
   Acetyl-CoA + D-Glucosamine 1-phosphate => N-Acetyl-D-glucosamine 1-phosphate + Coenzyme A + proton  (cytosol)
   Genes: 198215.9.3722_5_4.peg

2. glutamine synthetase (uaaAgld), EC 6.3.1.2
   ATP + Ammonium + Undecaprenyl-diphospho-N-acetylmuramoyl-(N-acetylglucosamine)-L-alanyl-D-glutamyl-L-lysyl-D-alanyl-D-alanine => ADP + proton + hydrogenphosphate + Undecaprenyl-diphospho-N-acetylmuramoyl-(N-acetylglucosamine)-L-alanyl-D-glutaminyl-L-lysyl-D-alanyl-D-alanine  (cytosol)
   Genes: S_RS19860

3. Hexadecanoyl(palmitoyl)-glycerol-3-phosphate O-acyltransferase
   Glycerol 3-phosphate + fa6coa,Iso-C16:0 CoA Isohexadecanoyl-CoA <=> 1-hexadecanoyl-sn-glycerol 3-phosphate + Coenzyme A  (cytosol)
   Genes: S_RS18545 or (S_RS17230 and S_RS06100)

4. phosphoglucosamine mutase, EC 5.4.2.10
   D-Glucosamine 1-phosphate <=> D-Glucosamine 6-phosphate  (cytosol)
   Genes: 198215.9.2951_3.peg

5. Stearoyl-glycerol-3-phosphate O-acyltransferase
   Glycerol 3-phosphate + Stearoyl-CoA (n-C18:0CoA) => 1-octadecanoyl-sn-glycerol 3-phosphate + Coenzyme A  (cytosol)
   Genes: S_RS18545 or (S_RS17230 and S_RS06100)

6. Tetradecanoyl-CoA(myristoyl)-glycerol-3-phosphate O-acyltransferase
   Glycerol 3-phosphate + Tetradecanoyl-CoA (n-C14:0CoA) <=> 1-tetradecanoyl-sn-glycerol 3-phosphate + Coenzyme A  (cytosol)
   Genes: S_RS18545 or (S_RS06100 and S_RS17230)

7. dTDP-4-amino-4,6-dideoxy-D-glucose transaminase, EC 2.6.1.59
   dTDP-4-dehydro-6-deoxy-alpha-D-glucose(2-) + L-glutamate => 2-Oxoglutarate + dTDP-4-amino-4,6-dideoxy-D-galactose  (cytosol)
   Genes: S_RS20285

8. dTDP-4-amino-4,6-dideoxy-D-glucose acetyltransferase, EC 2.3.1.210
   Acetyl-CoA + dTDP-4-amino-4,6-dideoxy-D-galactose => Coenzyme A + dTDP-4-acetamido-4,6-dideoxy-D-galactose + proton  (cytosol)
   Genes: S_RS20290

9. DTDP-4-Dehydrorhamnose 3, 5-Epimerase, EC 5.1.3.13
   dTDP-4-dehydro-6-deoxy-alpha-D-glucose(2-) => dTDP-4-dehydro-6-deoxy-L-mannose(2-)  (cytosol)
   Genes: S_RS11755

10. myristoyl-lipoteichoic acid synthesis (n=24), linked, N-acetylglucosamine substituted, EC 2.7.8.-
   Myristoyllipoteichoic acid (n=24), linked, unsubstituted + 24 UDP-N-acetyl-alpha-D-glucosamine(2-) <=> 24 proton + Myristoyllipoteichoic acid (n=24), linked, N-acetyl-D-glucosamine + 24 UDP  (cytosol)
   Genes: S_RS20320

11. palmitoyl-lipoteichoic acid synthesis (n=24), linked, N-acetylglucosamine substituted, EC 2.7.8.-
   Palmitoyllipoteichoic acid (n=24), linked, unsubstituted + 24 UDP-N-acetyl-alpha-D-glucosamine(2-) <=> 24 proton + Palmitoyllipoteichoic acid (n=24), linked, N-acetyl-D-glucosamine + 24 UDP  (cytosol)
   Genes: S_RS20320

12. stearoyl-lipoteichoic acid synthesis (n=24), linked, N-acetylglucosamine substituted, EC 2.7.8.-
   Stearoyllipoteichoic acid (n=24), linked, unsubstituted + 24 UDP-N-acetyl-alpha-D-glucosamine(2-) <=> 24 proton + Stearoyllipoteichoic acid (n=24), linked, N-acetyl-D-glucosamine + 24 UDP  (cytosol)
   Genes: S_RS20320

13. anteisopentadecanoyl-lipoteichoic acid synthesis (n=24), linked, N-acetylglucosamine substituted, EC 2.7.8.-
   Anteisopentadecanoyllipoteichoic acid (n=24), linked, unsubstituted + 24 UDP-N-acetyl-alpha-D-glucosamine(2-) <=> Anteisopentadecanoyllipoteichoic acid (n=24), linked, N-acetyl-D-glucosamine + 24 proton + 24 UDP  (cytosol)
   Genes: S_RS20320

14. anteisoheptadecanoyl-lipoteichoic acid synthesis (n=24), linked, N-acetylglucosamine substituted, EC 2.7.8.-
   Anteisoheptadecanoyllipoteichoic acid (n=24), linked, unsubstituted + 24 UDP-N-acetyl-alpha-D-glucosamine(2-) <=> Anteisoheptadecanoyllipoteichoic acid (n=24), linked, N-acetyl-D-glucosamine + 24 proton + 24 UDP  (cytosol)
   Genes: S_RS20320

15. isotetradecanoyl-lipoteichoic acid synthesis (n=24), linked, N-acetylglucosamine substituted, EC 2.7.8.-
   Isotetradecanoyllipoteichoic acid (n=24), linked, unsubstituted + 24 UDP-N-acetyl-alpha-D-glucosamine(2-) <=> 24 proton + Isotetradecanoyllipoteichoic acid (n=24), linked, N-acetyl-D-glucosamine + 24 UDP  (cytosol)
   Genes: S_RS20320

16. isopentadecanoyl-lipoteichoic acid synthesis (n=24), linked, N-acetylglucosamine substituted, EC 2.7.8.-
   Isopentadecanoyllipoteichoic acid (n=24), linked, unsubstituted + 24 UDP-N-acetyl-alpha-D-glucosamine(2-) <=> 24 proton + Isopentadecanoyllipoteichoic acid (n=24), linked, N-acetyl-D-glucosamine + 24 UDP  (cytosol)
   Genes: S_RS20320

17. isohexadecanoyl-lipoteichoic acid synthesis (n=24), linked, N-acetylglucosamine substituted, EC 2.7.8.-
   Isohexadecanoyllipoteichoic acid (n=24), linked, unsubstituted + 24 UDP-N-acetyl-alpha-D-glucosamine(2-) <=> 24 proton + Isohexadecanoyllipoteichoic acid (n=24), linked, N-acetyl-D-glucosamine + 24 UDP  (cytosol)
   Genes: S_RS20320

18. isoheptadecanoyl-lipoteichoic acid synthesis (n=24), linked, N-acetylglucosamine substituted, EC 2.7.8.-
   Isoheptadecanoyllipoteichoic acid (n=24), linked, unsubstituted + 24 UDP-N-acetyl-alpha-D-glucosamine(2-) <=> 24 proton + Isoheptadecanoyllipoteichoic acid (n=24), linked, N-acetyl-D-glucosamine + 24 UDP  (cytosol)
   Genes: S_RS20320

19. UDP-N-acetylenolpyruvoylglucosamine reductase, EC 1.1.1.158
   proton + Nicotinamide adenine dinucleotide phosphate - reduced + UDP-N-acetyl-3-O-(1-carboxyvinyl)-D-glucosamine => Nicotinamide adenine dinucleotide phosphate + UDP-N-acetylmuramate  (cytosol)
   Genes: S_RS19240

20. UDP-N-acetylmuramoyl-L-alanine synthetase, EC 6.3.2.8
   L-alanine + ATP + UDP-N-acetylmuramate => ADP + proton + hydrogenphosphate + UDP-N-acetylmuramoyl-L-alanine  (cytosol)
   Genes: S_RS00470

21. UDP-N-acetylmuramoyl-L-alanyl-D-glutamate synthetase, EC 6.3.2.9
   ATP + D-Glutamate + UDP-N-acetylmuramoyl-L-alanine => ADP + proton + hydrogenphosphate + UDP-N-acetylmuramoyl-L-alanyl-D-glutamate  (cytosol)
   Genes: S_RS00455

22. UDP-N-acetylmuramoyl-L-alanyl-D-glutamyl-meso-2,6-diaminopimelate synthetase, EC 6.3.2.13
   meso-2,6-Diaminoheptanedioate + ATP + UDP-N-acetylmuramoyl-L-alanyl-D-glutamate => ADP + proton + hydrogenphosphate + UDP-N-acetylmuramoyl-L-alanyl-D-gamma-glutamyl-meso-2,6-diaminopimelate  (cytosol)
   Genes: S_RS00440

23. UDP-N-acetylmuramoyl-L-alanyl-D-glutamyl-meso-2,6-diaminopimeloyl-D-alanyl-D-alanine synthetase, EC 6.3.2.15
   D-Alanyl-D-alanine + ATP + UDP-N-acetylmuramoyl-L-alanyl-D-gamma-glutamyl-meso-2,6-diaminopimelate => ADP + proton + hydrogenphosphate + UDP-N-acetylmuramoyl-L-alanyl-D-glutamyl-meso-2,6-diaminopimeloyl-D-alanyl-D-alanine  (cytosol)

24. phospho-N-acetylmuramoyl-pentapeptide-transferase (meso-2,6-diaminopimelate), EC 2.7.8.13
   Undecaprenyl phosphate + UDP-N-acetylmuramoyl-L-alanyl-D-glutamyl-meso-2,6-diaminopimeloyl-D-alanyl-D-alanine => Undecaprenyl-diphospho-N-acetylmuramoyl-L-alanyl-D-glutamyl-meso-2,6-diaminopimeloyl-D-alanyl-D-alanine + UMP  (cytosol)
   Genes: S_RS00450

25. UDP-N-acetylglucosamine-N-acetylmuramyl-(pentapeptide)pyrophosphoryl-undecaprenol N-acetylglucosamine transferase, EC 2.4.1.227
   UDP-N-acetyl-alpha-D-glucosamine(2-) + Undecaprenyl-diphospho-N-acetylmuramoyl-L-alanyl-D-glutamyl-meso-2,6-diaminopimeloyl-D-alanyl-D-alanine => proton + Undecaprenyl-diphospho-N-acetylmuramoyl-(N-acetylglucosamine)-L-ala-D-glu-meso-2,6-diaminopimeloyl-D-ala-D-ala + UDP  (cytosol)
   Genes: S_RS00465

26. glutamine synthetase (uaagmda), EC 6.3.1.2
   ATP + Ammonium + Undecaprenyl-diphospho-N-acetylmuramoyl-(N-acetylglucosamine)-L-ala-D-glu-meso-2,6-diaminopimeloyl-D-ala-D-ala => ADP + proton + hydrogenphosphate + Undecaprenyl-diphospho-N-acetylmuramoyl-(N-acetylglucosamine)-L-alanyl-D-glutaminyl-meso-2,6-diaminopimeloyl-D-alanyl-D-alanine  (cytosol)
   Genes: S_RS19860

27. Peptidoglycan subunit synthesis
   Peptidoglycan polymer (n-1 subunits) + proton + Undecaprenyl-diphospho-N-acetylmuramoyl-(N-acetylglucosamine)-L-ala-D-glu-meso-2,6-diaminopimeloyl-D-ala-D-ala => Peptidoglycan polymer (n subunits) + Carbon dioxide + Undecaprenyl diphosphate  (cytosol)
   Genes: S_RS00750 or S_RS22700

28. undecaprenyl-diphosphatase, EC 3.6.1.27
   Water + Undecaprenyl diphosphate => proton + hydrogenphosphate + Undecaprenyl phosphate  (cytosol)
   Genes: S_RS17220

29. UDP-N-acetylglucosamine:undecaprenylphosphate N-acetylglucosamine -1-phosphate transferase, EC 2.7.8.33
   UDP-N-acetyl-alpha-D-glucosamine(2-) + Undecaprenyl phosphate => UMP + Undecaprenyl diphospho N-acetyl-glucosamine  (cytosol)
   Genes: S_RS20320

30. phospho-N-acetylmuramoyl-pentapeptide-transferase (gamma-glutamate), EC 2.7.8.13
   UDP-N-acetylmuramoyl-L-alanyl-gamma-D-glutamyl-L-lysyl-D-alanyl-D-alanine + Undecaprenyl phosphate => Undecaprenyl-diphospho-N-acetylmuramoyl-L-alanyl-gamma-D-glutamyl-L-lysyl-D-alanyl-D-alanine + UMP  (cytosol)
   Genes: S_RS00450

31. UDP-N-acetylglucosamine-N-acetylmuramyl-(pentapeptide)pyrophosphoryl-undecaprenol N-acetylglucosamine transferase, EC 2.4.1.227
   Undecaprenyl-diphospho-N-acetylmuramoyl-L-alanyl-gamma-D-glutamyl-L-lysyl-D-alanyl-D-alanine + UDP-N-acetyl-alpha-D-glucosamine(2-) => proton + Undecaprenyl-diphospho-N-acetylmuramoyl-(N-acetylglucosamine)-L-alanyl-gamma-D-glutamyl-L-lysyl-D-alanyl-D-alanine + UDP  (cytosol)
   Genes: S_RS00465

32. glutamine synthetase (uaaGgla), EC 6.3.1.2
   ATP + Ammonium + Undecaprenyl-diphospho-N-acetylmuramoyl-(N-acetylglucosamine)-L-alanyl-gamma-D-glutamyl-L-lysyl-D-alanyl-D-alanine => ADP + proton + hydrogenphosphate + Undecaprenyl-diphospho-N-acetylmuramoyl-(N-acetylglucosamine)-L-alanyl-D-isoglutaminyl-L-lysyl-D-alanyl-D-alanine  (cytosol)
   Genes: S_RS19860

33. Undecaprenyl diphosphate synthase, EC 2.5.1.31
   Farnesyl diphosphate + 8 Isopentenyl diphosphate => 8 Diphosphate + Undecaprenyl diphosphate  (cytosol)
   Genes: S_RS00865

34. URFGTT, EC 2.1.1.-
   2-Octaprenyl-6-methoxy-1,4-benzoquinone + S-Adenosyl-L-methionine => 2-Octaprenyl-3-methyl-6-methoxy-1,4-benzoquinone + S-Adenosyl-L-homocysteine + proton  (cytosol)
   Genes: 198215.9.4345_13.peg

Genes: S_RS20320, 198215.9.3722_5_4.peg, S_RS19860, S_RS18545, S_RS17230, S_RS06100, S_RS00450, S_RS00750, S_RS22700, 198215.9.2951_3.peg, S_RS20290, S_RS20285, S_RS11755, S_RS00440, S_RS00465, S_RS00455, S_RS00470, S_RS19240, S_RS17220, S_RS00865, 198215.9.4345_13.peg

Subsystem: Cell wall biosynthesis